A KEGG organism pathway
Organism: Shigella boydii CDC 3083-94 (serotype 18) (Prokaryotes > Bacteria > Enterobacteria > Shigella) (part 3 of 9)
The steps and any description are KEGG's general ones. This genome's genes are matched to them by orthology.

[Reaction sequence 16]
6) 2-Succinylbenzoyl-CoA <=> 1,4-Dihydroxy-2-naphthoyl-CoA. 2-Succinylbenzoyl-CoA <=> 1,4-Dihydroxy-2-naphthoyl-CoA + H2O (R07263, EC 4.1.3.36). Catalysed by naphthoate synthase: menB (SbBS512_E2641).
7) 1,4-Dihydroxy-2-naphthoyl-CoA <=> 1,4-Dihydroxy-2-naphthoate. 1,4-Dihydroxy-2-naphthoyl-CoA + H2O <=> 1,4-Dihydroxy-2-naphthoate + CoA (R07262, EC 3.1.2.28). Catalysed by 1,4-dihydroxy-2-naphthoyl-CoA hydrolase: ydiL (SbBS512_E1887).
8) 1,4-Dihydroxy-2-naphthoate + all-trans-Polyprenyl diphosphate <=> Demethylmenaquinol. all-trans-Polyprenyl diphosphate + 1,4-Dihydroxy-2-naphthoate <=> Demethylmenaquinol + Diphosphate + CO2 (R10757, EC 2.5.1.74). Catalysed by 1,4-dihydroxy-2-naphthoate polyprenyltransferase: menA (SbBS512_E4412).
9) Demethylmenaquinol <=> Menaquinol. Demethylmenaquinol + S-Adenosyl-L-methionine <=> Menaquinol + S-Adenosyl-L-homocysteine (R09736, EC 2.1.1.163). Catalysed by demethylmenaquinone methyltransferase / 2-methoxy-6-polyprenyl-1,4-benzoquinol methylase: ubiE (SbBS512_E4305).

[Reaction sequence 17]
1) Chorismate <=> 4-Hydroxybenzoate. 4-Hydroxybenzoate + Pyruvate <=> Chorismate (R01302, EC 4.1.3.40). Catalysed by chorismate lyase: ubiC (SbBS512_E4558).
2) 4-Hydroxybenzoate + all-trans-Polyprenyl diphosphate <=> 4-Hydroxy-3-polyprenylbenzoate. all-trans-Polyprenyl diphosphate + 4-Hydroxybenzoate <=> 4-Hydroxy-3-polyprenylbenzoate + Diphosphate (R05000, EC 2.5.1.39). Catalysed by 4-hydroxybenzoate polyprenyltransferase: ubiA (SbBS512_E4557).
3) 4-Hydroxy-3-polyprenylbenzoate <=> 2-Polyprenylphenol. 2-Polyprenylphenol + CO2 <=> 4-Hydroxy-3-polyprenylbenzoate (R04985, EC 4.1.1.98). Catalysed by 4-hydroxy-3-polyprenylbenzoate decarboxylase: ubiD (SbBS512_E4313); flavin prenyltransferase: ubiX (SbBS512_E2689).
4) 2-Polyprenylphenol <=> 2-Polyprenyl-6-hydroxyphenol. 2-Polyprenylphenol + NADPH + H+ + Oxygen <=> 2-Polyprenyl-6-hydroxyphenol + NADP+ + H2O (R08768, EC 1.14.13.240). Catalysed by 2-polyprenylphenol 6-hydroxylase: SbBS512_E3327.
5) 2-Polyprenyl-6-hydroxyphenol <=> 2-Polyprenyl-6-methoxyphenol. 2-Polyprenyl-6-hydroxyphenol + S-Adenosyl-L-methionine <=> 2-Polyprenyl-6-methoxyphenol + S-Adenosyl-L-homocysteine (R08769, EC 2.1.1.222). Catalysed by 2-polyprenyl-6-hydroxyphenyl methylase / 3-demethylubiquinone-9 3-methyltransferase: ubiG (SbBS512_E2607).
6) 2-Polyprenyl-6-methoxyphenol <=> 2-Methoxy-6-all-trans-polyprenyl-1,4-benzoquinol. 2-Polyprenyl-6-methoxyphenol + Oxygen <=> 2-Methoxy-6-all-trans-polyprenyl-1,4-benzoquinol + H2O (R12658, EC 1.14.13.-). Catalysed by 2-octaprenyl-6-methoxyphenol hydroxylase: ubiH (SbBS512_E3328).
7) 2-Methoxy-6-all-trans-polyprenyl-1,4-benzoquinol <=> 5-Methoxy-2-methyl-3-(all-trans-polyprenyl)benzene-1,4-diol. S-Adenosyl-L-methionine + 2-Methoxy-6-all-trans-polyprenyl-1,4-benzoquinol <=> S-Adenosyl-L-homocysteine + 5-Methoxy-2-methyl-3-(all-trans-polyprenyl)benzene-1,4-diol (R09737, EC 2.1.1.201). Catalysed by demethylmenaquinone methyltransferase / 2-methoxy-6-polyprenyl-1,4-benzoquinol methylase: ubiE.
8) 5-Methoxy-2-methyl-3-(all-trans-polyprenyl)benzene-1,4-diol <=> 3-Demethylubiquinol. 5-Methoxy-2-methyl-3-(all-trans-polyprenyl)benzene-1,4-diol + Reduced acceptor + Oxygen <=> 3-Demethylubiquinol + Acceptor + H2O (R12067, EC 1.14.99.60). Catalysed by 3-demethoxyubiquinol 3-hydroxylase: ubiF (SbBS512_E0585).
9) 3-Demethylubiquinol <=> Ubiquinol. S-Adenosyl-L-methionine + 3-Demethylubiquinol <=> S-Adenosyl-L-homocysteine + Ubiquinol (R12657, EC 2.1.1.64). Catalysed by 2-polyprenyl-6-hydroxyphenyl methylase / 3-demethylubiquinone-9 3-methyltransferase: ubiG.

[Reaction sequence 18]
1) D-Glyceraldehyde 3-phosphate + Pyruvate <=> 1-Deoxy-D-xylulose 5-phosphate. Pyruvate + D-Glyceraldehyde 3-phosphate <=> 1-Deoxy-D-xylulose 5-phosphate + CO2 (R05636, EC 2.2.1.7). Catalysed by 1-deoxy-D-xylulose-5-phosphate synthase: dxs (SbBS512_E0341).
2) 1-Deoxy-D-xylulose 5-phosphate <=> 2-C-Methyl-D-erythritol 4-phosphate. 2-C-Methyl-D-erythritol 4-phosphate + NADP+ <=> 1-Deoxy-D-xylulose 5-phosphate + NADPH + H+ (R05688, EC 1.1.1.267). Catalysed by 1-deoxy-D-xylulose-5-phosphate reductoisomerase: dxr (SbBS512_E0166).
3) 2-C-Methyl-D-erythritol 4-phosphate <=> 4-(Cytidine 5'-diphospho)-2-C-methyl-D-erythritol. 2-C-Methyl-D-erythritol 4-phosphate + CTP <=> 4-(Cytidine 5'-diphospho)-2-C-methyl-D-erythritol + Diphosphate (R05633, EC 2.7.7.60). Catalysed by 2-C-methyl-D-erythritol 4-phosphate cytidylyltransferase: ispD (SbBS512_E3127).
4) 4-(Cytidine 5'-diphospho)-2-C-methyl-D-erythritol <=> 2-Phospho-4-(cytidine 5'-diphospho)-2-C-methyl-D-erythritol. 4-(Cytidine 5'-diphospho)-2-C-methyl-D-erythritol + ATP <=> 2-Phospho-4-(cytidine 5'-diphospho)-2-C-methyl-D-erythritol + ADP (R05634, EC 2.7.1.148). Catalysed by 4-diphosphocytidyl-2-C-methyl-D-erythritol kinase: ispE (SbBS512_E1372).
5) 2-Phospho-4-(cytidine 5'-diphospho)-2-C-methyl-D-erythritol <=> 2-C-Methyl-D-erythritol 2,4-cyclodiphosphate. 2-Phospho-4-(cytidine 5'-diphospho)-2-C-methyl-D-erythritol <=> 2-C-Methyl-D-erythritol 2,4-cyclodiphosphate + CMP (R05637, EC 4.6.1.12). Catalysed by 2-C-methyl-D-erythritol 2,4-cyclodiphosphate synthase: ispF (SbBS512_E3128).
6) 2-C-Methyl-D-erythritol 2,4-cyclodiphosphate <=> 1-Hydroxy-2-methyl-2-butenyl 4-diphosphate. 2-C-Methyl-D-erythritol 2,4-cyclodiphosphate + 2 Reduced ferredoxin <=> 1-Hydroxy-2-methyl-2-butenyl 4-diphosphate + H2O + 2 Oxidized ferredoxin (R08689, EC 1.17.7.1). Catalysed by (E)-4-hydroxy-3-methylbut-2-enyl-diphosphate synthase: ispG (SbBS512_E2890). Alternatively: 1-Hydroxy-2-methyl-2-butenyl 4-diphosphate + H2O + Oxidized flavodoxin <=> 2-C-Methyl-D-erythritol 2,4-cyclodiphosphate + Reduced flavodoxin (R10859, EC 1.17.7.3). Catalysed by (E)-4-hydroxy-3-methylbut-2-enyl-diphosphate synthase: ispG.
7) 1-Hydroxy-2-methyl-2-butenyl 4-diphosphate <=> Isopentenyl diphosphate. 1-Hydroxy-2-methyl-2-butenyl 4-diphosphate + 2 Reduced ferredoxin + 2 H+ <=> Isopentenyl diphosphate + 2 Oxidized ferredoxin + H2O (R05884, EC 1.17.7.4). Catalysed by 4-hydroxy-3-methylbut-2-en-1-yl diphosphate reductase: ispH (SbBS512_E0033).
8) Isopentenyl diphosphate <=> Dimethylallyl diphosphate (R01123, EC 5.3.3.2). Catalysed by isopentenyl-diphosphate Delta-isomerase: idi (SbBS512_E3308).

[Reaction sequence 19]
1) ADP <=> dADP. dADP + Thioredoxin disulfide + H2O <=> Thioredoxin + ADP (R02017, EC 1.17.4.1). Catalysed by ribonucleoside-diphosphate reductase alpha chain: nrdA (SbBS512_E2614), nrdE (SbBS512_E3204); ribonucleoside-diphosphate reductase beta chain: nrdB (SbBS512_E2615), nrdF (SbBS512_E3203).
2) dADP <=> dATP. ATP + dADP <=> ADP + dATP (R01137, EC 2.7.4.6). Catalysed by nucleoside-diphosphate kinase: ndk (SbBS512_E2893).
3) New starting compound: GDP <=> dGDP. dGDP + Thioredoxin disulfide + H2O <=> GDP + Thioredoxin (R02019, EC 1.17.4.1). Catalysed by ribonucleoside-diphosphate reductase alpha chain: nrdA, nrdE; ribonucleoside-diphosphate reductase beta chain: nrdB, nrdF.
4) dGDP <=> dGTP. ATP + dGDP <=> ADP + dGTP (R01857, EC 2.7.4.6). Catalysed by nucleoside-diphosphate kinase: ndk.
5) New starting compound: CDP <=> dCDP. dCDP + Thioredoxin disulfide + H2O <=> Thioredoxin + CDP (R02024, EC 1.17.4.1). Catalysed by ribonucleoside-diphosphate reductase alpha chain: nrdA, nrdE; ribonucleoside-diphosphate reductase beta chain: nrdB, nrdF.
6) dCDP <=> dCTP. ATP + dCDP <=> ADP + dCTP (R02326, EC 2.7.4.6). Catalysed by nucleoside-diphosphate kinase: ndk.
7) New starting compound: UDP <=> dUDP. dUDP + Thioredoxin disulfide + H2O <=> Thioredoxin + UDP (R02018, EC 1.17.4.1). Catalysed by ribonucleoside-diphosphate reductase alpha chain: nrdA, nrdE; ribonucleoside-diphosphate reductase beta chain: nrdB, nrdF.
8) dUDP <=> dUTP. ATP + dUDP <=> ADP + dUTP (R02331, EC 2.7.4.6). Catalysed by nucleoside-diphosphate kinase: ndk.

[Reaction sequence 20]
1) Oxaloacetate <=> Phosphoenolpyruvate. ATP + Oxaloacetate <=> ADP + Phosphoenolpyruvate + CO2 (R00341, EC 4.1.1.49). Catalysed by phosphoenolpyruvate carboxykinase (ATP): pckA (SbBS512_E3782).
2) Phosphoenolpyruvate <=> 2-Phospho-D-glycerate. Reaction R00658 (eno), as in step 9 of reaction sequence 11.
3) 2-Phospho-D-glycerate <=> 3-Phospho-D-glycerate. Reaction R01518 (gpmA, gpmI, SbBS512_E4944), as in step 8 of reaction sequence 11.
4) 3-Phospho-D-glycerate <=> 3-Phospho-D-glyceroyl phosphate. Reaction R01512 (pgk), as in step 7 of reaction sequence 11.
5) 3-Phospho-D-glyceroyl phosphate <=> D-Glyceraldehyde 3-phosphate. Reaction R01061 (gap, gapA), as in step 6 of reaction sequence 11.
6) D-Glyceraldehyde 3-phosphate <=> Glycerone phosphate. Reaction R01015 (tpiA), as in step 5 of reaction sequence 11.
7) Glycerone phosphate + D-Glyceraldehyde 3-phosphate <=> D-Fructose 1,6-bisphosphate. Reaction R01068 (fbaA, fbaB), as in step 4 of reaction sequence 11.
8) D-Fructose 1,6-bisphosphate <=> D-Fructose 6-phosphate. D-Fructose 1,6-bisphosphate + H2O <=> D-Fructose 6-phosphate + Orthophosphate (R00762, EC 3.1.3.11). Catalysed by fructose-1,6-bisphosphatase II: glpX1 (SbBS512_E4407); fructose-1,6-bisphosphatase I: fbp (SbBS512_E4852).

[Reaction sequence 21]
1) L-Glutamyl-tRNA(Glu) <=> (S)-4-Amino-5-oxopentanoate. Reaction R04109 (hemA), as in step 2 of reaction sequence 8.
2) (S)-4-Amino-5-oxopentanoate <=> 5-Aminolevulinate. Reaction R02272 (hemL), as in step 3 of reaction sequence 8.
3) 5-Aminolevulinate <=> Porphobilinogen. Reaction R00036 (hemB), as in step 4 of reaction sequence 8.
4) Porphobilinogen <=> Hydroxymethylbilane. Reaction R00084 (hemC), as in step 5 of reaction sequence 8.
5) Hydroxymethylbilane <=> Uroporphyrinogen III. Reaction R03165 (hemD), as in step 6 of reaction sequence 8.
6) Uroporphyrinogen III <=> Precorrin 2. 2 S-Adenosyl-L-methionine + Uroporphyrinogen III <=> 2 S-Adenosyl-L-homocysteine + Precorrin 2 (R03194, EC 2.1.1.107). Catalysed by uroporphyrin-III C-methyltransferase / precorrin-2 dehydrogenase / sirohydrochlorin ferrochelatase: cysG (SbBS512_E3744); uroporphyrin-III C-methyltransferase: SbBS512_E4262.
7) Precorrin 2 <=> Sirohydrochlorin. Precorrin 2 + NAD+ <=> Sirohydrochlorin + NADH + H+ (R03947, EC 1.3.1.76). Catalysed by uroporphyrin-III C-methyltransferase / precorrin-2 dehydrogenase / sirohydrochlorin ferrochelatase: cysG.
8) Sirohydrochlorin <=> Siroheme. Siroheme + 2 H+ <=> Fe2+ + Sirohydrochlorin (R02864, EC 4.99.1.4). Catalysed by uroporphyrin-III C-methyltransferase / precorrin-2 dehydrogenase / sirohydrochlorin ferrochelatase: cysG.

[Reaction sequence 22]
1) Chorismate <=> 4-Hydroxybenzoate. Reaction R01302 (ubiC), as in step 1 of reaction sequence 17.
2) 4-Hydroxybenzoate + all-trans-Polyprenyl diphosphate <=> 4-Hydroxy-3-polyprenylbenzoate. Reaction R05000 (ubiA), as in step 2 of reaction sequence 17.
3) 4-Hydroxy-3-polyprenylbenzoate <=> 2-Polyprenylphenol. Reaction R04985 (ubiD, ubiX), as in step 3 of reaction sequence 17.
4) 2-Polyprenylphenol <=> 2-Polyprenyl-6-hydroxyphenol. 2-Polyprenylphenol + Prephenate + Acceptor <=> 2-Polyprenyl-6-hydroxyphenol + Phenylpyruvate + CO2 + Reduced acceptor (R13439, EC 1.97.1.15). Catalysed by 2-(all-trans-polyprenyl)phenol 6-hydroxylase (prephenate) UbiU: SbBS512_E3614; 2-(all-trans-polyprenyl)phenol 6-hydroxylase (prephenate) UbiV: SbBS512_E3613.
5) 2-Polyprenyl-6-hydroxyphenol <=> 2-Polyprenyl-6-methoxyphenol. Reaction R08769 (ubiG), as in step 5 of reaction sequence 17.
6) 2-Polyprenyl-6-methoxyphenol <=> 2-Methoxy-6-all-trans-polyprenyl-1,4-benzoquinol. 2-Polyprenyl-6-methoxyphenol + Prephenate + Acceptor <=> 2-Methoxy-6-all-trans-polyprenyl-1,4-benzoquinol + Phenylpyruvate + CO2 + Reduced acceptor (R13440, EC 1.97.1.15). Catalysed by 2-(all-trans-polyprenyl)phenol 6-hydroxylase (prephenate) UbiU: SbBS512_E3614; 2-(all-trans-polyprenyl)phenol 6-hydroxylase (prephenate) UbiV: SbBS512_E3613.
7) 2-Methoxy-6-all-trans-polyprenyl-1,4-benzoquinol <=> 5-Methoxy-2-methyl-3-(all-trans-polyprenyl)benzene-1,4-diol. Reaction R09737 (ubiE), as in step 7 of reaction sequence 17.
8) 5-Methoxy-2-methyl-3-(all-trans-polyprenyl)benzene-1,4-diol <=> 3-Demethylubiquinol. 5-Methoxy-2-methyl-3-(all-trans-polyprenyl)benzene-1,4-diol + Prephenate + Acceptor <=> 3-Demethylubiquinol + Phenylpyruvate + CO2 + Reduced acceptor (R13441, EC 1.97.1.15). Catalysed by 2-(all-trans-polyprenyl)phenol 6-hydroxylase (prephenate) UbiU: SbBS512_E3614; 2-(all-trans-polyprenyl)phenol 6-hydroxylase (prephenate) UbiV: SbBS512_E3613.
9) 3-Demethylubiquinol <=> Ubiquinol. Reaction R12657 (ubiG), as in step 9 of reaction sequence 17.

[Reaction sequence 23]
1) GTP <=> Formamidopyrimidine nucleoside triphosphate. Reaction R00428 (folE), as in step 1 of reaction sequence 4.
2) Formamidopyrimidine nucleoside triphosphate <=> 2,5-Diaminopyrimidine nucleoside triphosphate. Reaction R05046 (folE), as in step 2 of reaction sequence 4.
3) 2,5-Diaminopyrimidine nucleoside triphosphate <=> 2,5-Diamino-6-(5'-triphosphoryl-3',4'-trihydroxy-2'-oxopentyl)-amino-4-oxopyrimidine. Reaction R05048 (folE), as in step 3 of reaction sequence 4.
4) 2,5-Diamino-6-(5'-triphosphoryl-3',4'-trihydroxy-2'-oxopentyl)-amino-4-oxopyrimidine <=> 7,8-Dihydroneopterin 3'-triphosphate. Reaction R04639 (folE), as in step 4 of reaction sequence 4.
5) 7,8-Dihydroneopterin 3'-triphosphate <=> 6-Carboxy-5,6,7,8-tetrahydropterin. 7,8-Dihydroneopterin 3'-triphosphate + H2O <=> 6-Carboxy-5,6,7,8-tetrahydropterin + Acetaldehyde + Triphosphate (R09959, EC 4.1.2.50). Catalysed by 6-pyruvoyltetrahydropterin/6-carboxytetrahydropterin synthase: queD (SbBS512_E3108).
6) 6-Carboxy-5,6,7,8-tetrahydropterin <=> 7-Carboxy-7-carbaguanine. 6-Carboxy-5,6,7,8-tetrahydropterin <=> 7-Carboxy-7-carbaguanine + Ammonia (R10002, EC 4.3.99.3). Catalysed by 7-carboxy-7-deazaguanine synthase: SbBS512_E3099.
7) 7-Carboxy-7-carbaguanine <=> 7-Cyano-7-carbaguanine. 2 ATP + Ammonia + 7-Carboxy-7-carbaguanine <=> 2 AMP + 2 Diphosphate + 7-Cyano-7-carbaguanine (R09978, EC 6.3.4.20). Catalysed by 7-cyano-7-deazaguanine synthase: queC (SbBS512_E0367).
8) 7-Cyano-7-carbaguanine <=> 7-Aminomethyl-7-carbaguanine. 7-Aminomethyl-7-carbaguanine + 2 NADP+ <=> 7-Cyano-7-carbaguanine + 2 NADPH + 2 H+ (R07605, EC 1.7.1.13). Catalysed by 7-cyano-7-deazaguanine reductase: queF (SbBS512_E3078).

[Reaction sequence 24]
1) Phosphoenolpyruvate + D-Erythrose 4-phosphate <=> 2-Dehydro-3-deoxy-D-arabino-heptonate 7-phosphate. Phosphoenolpyruvate + D-Erythrose 4-phosphate + H2O <=> 2-Dehydro-3-deoxy-D-arabino-heptonate 7-phosphate + Orthophosphate (R01826, EC 2.5.1.54). Catalysed by 3-deoxy-7-phosphoheptulonate synthase: aroG (SbBS512_E0675), aroH (SbBS512_E1908), aroF (SbBS512_E2988).
2) 2-Dehydro-3-deoxy-D-arabino-heptonate 7-phosphate <=> 3-Dehydroquinate. 2-Dehydro-3-deoxy-D-arabino-heptonate 7-phosphate <=> 3-Dehydroquinate + Orthophosphate (R03083, EC 4.2.3.4). Catalysed by 3-dehydroquinate synthase: aroB (SbBS512_E3766).
3) 3-Dehydroquinate <=> 3-Dehydroshikimate. 3-Dehydroquinate <=> 3-Dehydroshikimate + H2O (R03084, EC 4.2.1.10). Catalysed by 3-dehydroquinate dehydratase I: aroD (SbBS512_E1896).
4) 3-Dehydroshikimate <=> Shikimate. Shikimate + NADP+ <=> 3-Dehydroshikimate + NADPH + H+ (R02413, EC 1.1.1.25, 1.1.1.282). Catalysed by shikimate dehydrogenase: aroE (SbBS512_E3666); quinate/shikimate dehydrogenase: SbBS512_E1895.
5) Shikimate <=> Shikimate 3-phosphate. ATP + Shikimate <=> ADP + Shikimate 3-phosphate (R02412, EC 2.7.1.71). Catalysed by shikimate kinase: aroL (SbBS512_E0305), aroK (SbBS512_E3767).
6) Shikimate 3-phosphate <=> 5-O-(1-Carboxyvinyl)-3-phosphoshikimate. Phosphoenolpyruvate + Shikimate 3-phosphate <=> Orthophosphate + 5-O-(1-Carboxyvinyl)-3-phosphoshikimate (R03460, EC 2.5.1.19). Catalysed by 3-phosphoshikimate 1-carboxyvinyltransferase: aroA (SbBS512_E2420).
7) 5-O-(1-Carboxyvinyl)-3-phosphoshikimate <=> Chorismate. 5-O-(1-Carboxyvinyl)-3-phosphoshikimate <=> Chorismate + Orthophosphate (R01714, EC 4.2.3.5). Catalysed by chorismate synthase: aroC (SbBS512_E2707).

[Reaction sequence 25]
1) D-Erythrose 4-phosphate <=> 4-Phospho-D-erythronate. D-Erythrose 4-phosphate + NAD+ + H2O <=> 4-Phospho-D-erythronate + NADH + H+ (R01825, EC 1.2.1.72). Catalysed by D-erythrose 4-phosphate dehydrogenase: epd (SbBS512_E3352).
2) 4-Phospho-D-erythronate <=> 2-Oxo-3-hydroxy-4-phosphobutanoate. 4-Phospho-D-erythronate + NAD+ <=> 2-Oxo-3-hydroxy-4-phosphobutanoate + NADH + H+ (R04210, EC 1.1.1.290). Catalysed by erythronate-4-phosphate dehydrogenase: pdxB (SbBS512_E2698).
3) 2-Oxo-3-hydroxy-4-phosphobutanoate <=> O-Phospho-4-hydroxy-L-threonine. O-Phospho-4-hydroxy-L-threonine + 2-Oxoglutarate <=> 2-Oxo-3-hydroxy-4-phosphobutanoate + L-Glutamate (R05085, EC 2.6.1.52). Catalysed by phosphoserine aminotransferase: serC (SbBS512_E2421).
4) O-Phospho-4-hydroxy-L-threonine <=> 2-Amino-3-oxo-4-phosphonooxybutyrate. O-Phospho-4-hydroxy-L-threonine + NAD+ <=> 2-Amino-3-oxo-4-phosphonooxybutyrate + NADH + H+ (R05681, EC 1.1.1.262). Catalysed by 4-hydroxythreonine-4-phosphate dehydrogenase: pdxA (SbBS512_E0046).
5) 2-Amino-3-oxo-4-phosphonooxybutyrate <=> 3-Amino-2-oxopropyl phosphate. 2-Amino-3-oxo-4-phosphonooxybutyrate <=> 3-Amino-2-oxopropyl phosphate + CO2 (R07406, EC 1.1.1.262). Catalysed by 4-hydroxythreonine-4-phosphate dehydrogenase: pdxA.
6) 3-Amino-2-oxopropyl phosphate <=> Pyridoxine phosphate. 3-Amino-2-oxopropyl phosphate + 1-Deoxy-D-xylulose 5-phosphate <=> Pyridoxine phosphate + Orthophosphate + 2 H2O (R05838, EC 2.6.99.2). Catalysed by pyridoxine 5-phosphate synthase: pdxJ (SbBS512_E2929).
7) Pyridoxine phosphate <=> Pyridoxal phosphate. Pyridoxine phosphate + Oxygen <=> Hydrogen peroxide + Pyridoxal phosphate (R00278, EC 1.4.3.5). Catalysed by pyridoxamine 5'-phosphate oxidase: pdxH (SbBS512_E1830).

[Reaction sequence 26]
1) D-Fructose 6-phosphate <=> D-Glucosamine 6-phosphate. L-Glutamine + D-Fructose 6-phosphate <=> L-Glutamate + D-Glucosamine 6-phosphate (R00768, EC 2.6.1.16). Catalysed by glutamine---fructose-6-phosphate transaminase (isomerizing): glmS (SbBS512_E4192).
2) D-Glucosamine 6-phosphate <=> alpha-D-Glucosamine 1-phosphate. alpha-D-Glucosamine 1-phosphate <=> D-Glucosamine 6-phosphate (R02060, EC 5.4.2.10). Catalysed by phosphoglucosamine mutase: glmM (SbBS512_E3594).
3) alpha-D-Glucosamine 1-phosphate <=> N-Acetyl-alpha-D-glucosamine 1-phosphate. Acetyl-CoA + alpha-D-Glucosamine 1-phosphate <=> CoA + N-Acetyl-alpha-D-glucosamine 1-phosphate (R05332, EC 2.3.1.157). Catalysed by bifunctional UDP-N-acetylglucosamine pyrophosphorylase / glucosamine-1-phosphate N-acetyltransferase: glmU (SbBS512_E4191).
4) N-Acetyl-alpha-D-glucosamine 1-phosphate <=> UDP-N-acetyl-alpha-D-glucosamine. UTP + N-Acetyl-alpha-D-glucosamine 1-phosphate <=> Diphosphate + UDP-N-acetyl-alpha-D-glucosamine (R00416, EC 2.7.7.23). Catalysed by bifunctional UDP-N-acetylglucosamine pyrophosphorylase / glucosamine-1-phosphate N-acetyltransferase: glmU.
5) UDP-N-acetyl-alpha-D-glucosamine <=> UDP-N-acetyl-3-(1-carboxyvinyl)-D-glucosamine. Phosphoenolpyruvate + UDP-N-acetyl-alpha-D-glucosamine <=> UDP-N-acetyl-3-(1-carboxyvinyl)-D-glucosamine + Orthophosphate (R00660, EC 2.5.1.7). Catalysed by UDP-N-acetylglucosamine 1-carboxyvinyltransferase: murA (SbBS512_E3581).
6) UDP-N-acetyl-3-(1-carboxyvinyl)-D-glucosamine <=> UDP-N-acetylmuramate. UDP-N-acetylmuramate + NAD+ <=> UDP-N-acetyl-3-(1-carboxyvinyl)-D-glucosamine + NADH + H+ (R03191, EC 1.3.1.98). Catalysed by UDP-N-acetylmuramate dehydrogenase: murB (SbBS512_E4460). Alternatively: UDP-N-acetylmuramate + NADP+ <=> UDP-N-acetyl-3-(1-carboxyvinyl)-D-glucosamine + NADPH + H+ (R03192, EC 1.3.1.98). Catalysed by UDP-N-acetylmuramate dehydrogenase: murB.

[Reaction sequence 27]
1) Chorismate <=> Anthranilate. Chorismate + Ammonia <=> Anthranilate + Pyruvate + H2O (R00985, EC 4.1.3.27). Catalysed by anthranilate synthase component I: trpE (SbBS512_E1489); anthranilate synthase/phosphoribosyltransferase: trpD (SbBS512_E1488). Alternatively: Chorismate + L-Glutamine <=> Anthranilate + Pyruvate + L-Glutamate (R00986, EC 4.1.3.27). Catalysed by anthranilate synthase component I: trpE; anthranilate synthase/phosphoribosyltransferase: trpD.
2) Anthranilate <=> N-(5-Phospho-D-ribosyl)anthranilate. N-(5-Phospho-D-ribosyl)anthranilate + Diphosphate <=> Anthranilate + 5-Phospho-alpha-D-ribose 1-diphosphate (R01073, EC 2.4.2.18). Catalysed by anthranilate synthase/phosphoribosyltransferase: trpD.
3) N-(5-Phospho-D-ribosyl)anthranilate <=> 1-(2-Carboxyphenylamino)-1-deoxy-D-ribulose 5-phosphate (R03509, EC 5.3.1.24). Catalysed by indole-3-glycerol phosphate synthase / phosphoribosylanthranilate isomerase: trpC (SbBS512_E1487).
4) 1-(2-Carboxyphenylamino)-1-deoxy-D-ribulose 5-phosphate <=> Indoleglycerol phosphate. 1-(2-Carboxyphenylamino)-1-deoxy-D-ribulose 5-phosphate <=> Indoleglycerol phosphate + CO2 + H2O (R03508, EC 4.1.1.48). Catalysed by indole-3-glycerol phosphate synthase / phosphoribosylanthranilate isomerase: trpC.
5) Indoleglycerol phosphate <=> L-Tryptophan. L-Serine + Indoleglycerol phosphate <=> L-Tryptophan + D-Glyceraldehyde 3-phosphate + H2O (R02722, EC 4.2.1.20). Catalysed by tryptophan synthase alpha chain: trpA (SbBS512_E1485); tryptophan synthase beta chain: trpB (SbBS512_E1486).

[Reaction sequence 28]
1) L-Glutamine <=> Carbamoyl phosphate. 2 ATP + L-Glutamine + HCO3- + H2O <=> 2 ADP + Orthophosphate + L-Glutamate + Carbamoyl phosphate (R00575, EC 6.3.5.5). Catalysed by carbamoyl-phosphate synthase large subunit: carB (SbBS512_E0037); carbamoyl-phosphate synthase small subunit: carA (SbBS512_E0036).
2) Carbamoyl phosphate <=> N-Carbamoyl-L-aspartate. Carbamoyl phosphate + L-Aspartate <=> Orthophosphate + N-Carbamoyl-L-aspartate (R01397, EC 2.1.3.2). Catalysed by aspartate carbamoyltransferase catalytic subunit: pyrB (SbBS512_E4838); aspartate carbamoyltransferase regulatory subunit: pyrI (SbBS512_E4839).
3) N-Carbamoyl-L-aspartate <=> (S)-Dihydroorotate. (S)-Dihydroorotate + H2O <=> N-Carbamoyl-L-aspartate (R01993, EC 3.5.2.3). Catalysed by dihydroorotase: pyrC (SbBS512_E2265).
4) (S)-Dihydroorotate <=> Orotate. (S)-Dihydroorotate + Quinone <=> Orotate + Hydroquinone (R01868, EC 1.3.5.2). Catalysed by dihydroorotate dehydrogenase: pyrD (SbBS512_E2372).
5) Orotate + 5-Phospho-alpha-D-ribose 1-diphosphate <=> Orotidine 5'-phosphate. Orotidine 5'-phosphate + Diphosphate <=> Orotate + 5-Phospho-alpha-D-ribose 1-diphosphate (R01870, EC 2.4.2.10). Catalysed by orotate phosphoribosyltransferase: pyrE (SbBS512_E4067).
6) Orotidine 5'-phosphate <=> UMP. Orotidine 5'-phosphate <=> UMP + CO2 (R00965, EC 4.1.1.23). Catalysed by orotidine-5'-phosphate decarboxylase: pyrF (SbBS512_E1510).

[Reaction sequence 29]
1) Acetyl-CoA + Oxaloacetate <=> Citrate. Reaction R00351 (gltA), as in step 1 of reaction sequence 3.
2) Citrate <=> cis-Aconitate. Reaction R01325 (acnB), as in step 2 of reaction sequence 3.
3) cis-Aconitate <=> Isocitrate. Reaction R01900 (acnB), as in step 2 of reaction sequence 3.
4) Isocitrate <=> Glyoxylate. Isocitrate <=> Succinate + Glyoxylate (R00479, EC 4.1.3.1). Catalysed by isocitrate/methylisocitrate lyase: aceA (SbBS512_E4509).
5) Acetyl-CoA + Glyoxylate <=> (S)-Malate. (S)-Malate + CoA <=> Acetyl-CoA + H2O + Glyoxylate (R00472, EC 2.3.3.9). Catalysed by malate synthase: aceB (SbBS512_E4508).
6) (S)-Malate <=> Oxaloacetate. Reaction R00342 (mdh), as in step 10 of reaction sequence 3.

[Reaction sequence 30]
1) UDP <=> dUDP. Reaction R02018 (nrdA, nrdE, nrdB, nrdF), as in step 7 of reaction sequence 19.
2) dUDP <=> dUTP. Reaction R02331 (ndk), as in step 8 of reaction sequence 19.
3) dUTP <=> dUMP. dUTP + H2O <=> dUMP + Diphosphate (R02100, EC 3.6.1.23). Catalysed by dUTP diphosphatase: dut (SbBS512_E4065).
4) dUMP <=> dTMP. dUMP + 5,10-Methylenetetrahydrofolate <=> Dihydrofolate + dTMP (R02101, EC 2.1.1.45). Catalysed by thymidylate synthase: thyA (SbBS512_E3035).
5) dTMP <=> dTDP. ATP + dTMP <=> ADP + dTDP (R02094, EC 2.7.4.9). Catalysed by dTMP kinase: tmk (SbBS512_E2226).
6) dTDP <=> dTTP. ATP + dTDP <=> ADP + dTTP (R02093, EC 2.7.4.6). Catalysed by nucleoside-diphosphate kinase: ndk.

[Reaction sequence 31]
1) L-Glutamate <=> N-Acetyl-L-glutamate. Acetyl-CoA + L-Glutamate <=> CoA + N-Acetyl-L-glutamate (R00259, EC 2.3.1.1). Catalysed by amino-acid N-acetyltransferase: argA (SbBS512_E3044).
2) N-Acetyl-L-glutamate <=> N-Acetyl-L-glutamate 5-phosphate. ATP + N-Acetyl-L-glutamate <=> ADP + N-Acetyl-L-glutamate 5-phosphate (R02649, EC 2.7.2.8). Catalysed by acetylglutamate kinase: argB (SbBS512_E4445).
3) N-Acetyl-L-glutamate 5-phosphate <=> N-Acetyl-L-glutamate 5-semialdehyde. N-Acetyl-L-glutamate 5-semialdehyde + Orthophosphate + NADP+ <=> N-Acetyl-L-glutamate 5-phosphate + NADPH + H+ (R03443, EC 1.2.1.38). Catalysed by N-acetyl-gamma-glutamyl-phosphate reductase: argC (SbBS512_E4444).
4) N-Acetyl-L-glutamate 5-semialdehyde <=> N-Acetylornithine. N-Acetylornithine + 2-Oxoglutarate <=> N-Acetyl-L-glutamate 5-semialdehyde + L-Glutamate (R02283, EC 2.6.1.11). Catalysed by acetylornithine/N-succinyldiaminopimelate aminotransferase: argD.
5) N-Acetylornithine <=> L-Ornithine. N-Acetylornithine + H2O <=> Acetate + L-Ornithine (R00669, EC 3.5.1.16). Catalysed by acetylornithine deacetylase: argE (SbBS512_E4443).

[Reaction sequence 32]
1) IMP <=> Xanthosine 5'-phosphate. IMP + NAD+ + H2O <=> Xanthosine 5'-phosphate + NADH + H+ (R01130, EC 1.1.1.205). Catalysed by IMP dehydrogenase: guaB (SbBS512_E2883).
2) Xanthosine 5'-phosphate <=> GMP. ATP + Xanthosine 5'-phosphate + Ammonia <=> AMP + Diphosphate + GMP (R01230, EC 6.3.5.2). Catalysed by GMP synthase (glutamine-hydrolysing): guaA (SbBS512_E2882). Alternatively: ATP + Xanthosine 5'-phosphate + L-Glutamine + H2O <=> AMP + Diphosphate + GMP + L-Glutamate (R01231, EC 6.3.5.2). Catalysed by GMP synthase (glutamine-hydrolysing): guaA.
3) GMP <=> GDP. ATP + GMP <=> ADP + GDP (R00332, EC 2.7.4.8). Catalysed by guanylate kinase: gmk (SbBS512_E4099).
4) GDP <=> GTP. ATP + GDP <=> ADP + GTP (R00330, EC 2.7.4.6). Catalysed by nucleoside-diphosphate kinase: ndk.

[Reaction sequence 33]
1) UMP <=> UDP. ATP + UMP <=> ADP + UDP (R00158, EC 2.7.4.22). Catalysed by uridylate kinase: pyrH (SbBS512_E0164).
2) UDP <=> UTP. ATP + UDP <=> ADP + UTP (R00156, EC 2.7.4.6). Catalysed by nucleoside-diphosphate kinase: ndk.
3) UTP <=> CTP. ATP + UTP + Ammonia <=> ADP + Orthophosphate + CTP (R00571, EC 6.3.4.2). Catalysed by CTP synthase: pyrG (SbBS512_E3093). Alternatively: ATP + UTP + L-Glutamine + H2O <=> ADP + Orthophosphate + CTP + L-Glutamate (R00573, EC 6.3.4.2). Catalysed by CTP synthase: pyrG.
4) CTP <=> CDP. ATP + CDP <=> ADP + CTP (R00570, EC 2.7.4.6). Catalysed by nucleoside-diphosphate kinase: ndk.

[Reaction sequence 34]
1) D-Glucuronate <=> D-Fructuronate (R01482, EC 5.3.1.12). Catalysed by glucuronate isomerase: uxaC (SbBS512_E3528).
2) D-Fructuronate <=> D-Mannonate. D-Mannonate + NAD+ <=> D-Fructuronate + NADH + H+ (R02454, EC 1.1.1.57). Catalysed by fructuronate reductase: SbBS512_E1698, uxuB (SbBS512_E4791).
3) D-Mannonate <=> 2-Dehydro-3-deoxy-D-gluconate. D-Mannonate <=> 2-Dehydro-3-deoxy-D-gluconate + H2O (R05606, EC 4.2.1.8). Catalysed by mannonate dehydratase: uxuA (SbBS512_E4792).
4) 2-Dehydro-3-deoxy-D-gluconate <=> 2-Dehydro-3-deoxy-6-phospho-D-gluconate. ATP + 2-Dehydro-3-deoxy-D-gluconate <=> ADP + 2-Dehydro-3-deoxy-6-phospho-D-gluconate (R01541, EC 2.7.1.45). Catalysed by 2-dehydro-3-deoxygluconokinase: kdgK (SbBS512_E3932).
5) 2-Dehydro-3-deoxy-6-phospho-D-gluconate <=> Pyruvate + D-Glyceraldehyde 3-phosphate. 2-Dehydro-3-deoxy-6-phospho-D-gluconate <=> D-Glyceraldehyde 3-phosphate + Pyruvate (R05605, EC 4.1.2.14). Catalysed by 2-dehydro-3-deoxyphosphogluconate aldolase / (4S)-4-hydroxy-2-oxoglutarate aldolase: eda (SbBS512_E2125).

[Reaction sequence 35]
1) Sedoheptulose 7-phosphate <=> D-glycero-beta-D-manno-Heptose 7-phosphate (R05645, EC 5.3.1.28). Catalysed by D-sedoheptulose 7-phosphate isomerase: gmhA (SbBS512_E0218).

This pathway is Metabolic pathways - Shigella boydii CDC 3083-94 (serotype 18).
KEGG pathway sbc01100
